Path2Models BMID000000142625: Biosynthesis of ansamycins
Organism: Staphylococcus aureus (strain TW20 / 0582)
1 reaction and 1 gene.
The model assigns no subsystems; reactions are grouped by the KEGG pathway of their KEGG reaction, so a group may be only a fragment of its pathway. Arrows are two-way because the pipeline did not curate directions.

1. sedoheptulose-7-phosphate:D-glyceraldehyde-3-phosphate glycolaldehydetransferase (MNXR60191_i), EC 2.2.1.-, 2.2.1.1
   sedoheptulose 7-phosphate(2-) + 1-deoxy-1-imino-D-erythrose 4-phosphate ⇌ 3-amino-3-deoxy-D-fructose 6-phosphate + D-ribose 5-phosphate  (intracellular)
   Genes: SATW20_13440